One subsystem of tarmodssss (hongzhonglu/AlphaGEM), a genome-scale metabolic model of Saccharomyces cerevisiae S288C: 15 reactions and 10 genes.

- D-erythrose 4-phosphate + H2O + phosphoenolpyruvate → 7-phospho-2-dehydro-3-deoxy-D-arabino-heptonic acid + phosphate in the mitochondrion. 2-deoxy-D-arabino-heptulosonate 7-phosphate synthetase (EC 2.5.1.54), encoded by Q9UT09 or Q09755.
- D-erythrose 4-phosphate + H2O + phosphoenolpyruvate → 7-phospho-2-dehydro-3-deoxy-D-arabino-heptonic acid + phosphate in the cytosol. 3-deoxy-D-arabino-heptulosonate 7-phosphate synthetase (EC 2.5.1.54), encoded by Q9UT09 or Q09755. PMID 2880280.
- 7-phospho-2-dehydro-3-deoxy-D-arabino-heptonic acid → 3-dehydroquinate + phosphate in the cytosol. 3-dehydroquinate synthase (EC 1.1.1.25, 2.5.1.19, 2.7.1.71, 4.2.1.10, 4.2.3.4), encoded by Q9P7R0. PMID 6355828.
- 3-dehydroquinate → 3-dehydroshikimate + H2O in the cytosol. 3-dehydroquinate dehydratase (EC 1.1.1.25, 2.5.1.19, 2.7.1.71, 4.2.1.10, 4.2.3.4), encoded by Q9P7R0.
- 3-dehydroshikimate + H+ + NADPH → NADP(+) + shikimate in the cytosol. shikimate dehydrogenase (EC 1.1.1.25, 2.5.1.19, 2.7.1.71, 4.2.1.10, 4.2.3.4), encoded by Q9P7R0. PMID 6355828.
- NADP(+) + prephenate → 3-(4-hydroxyphenyl)pyruvate + carbon dioxide + NADPH in the cytosol. prephenate dehydrogenase (NADP) (EC 1.3.1.13), encoded by O60078. PMID 2697638.
- ATP + shikimate → 3-phosphoshikimic acid + ADP + H+ in the cytosol. shikimate kinase (EC 1.1.1.25, 2.5.1.19, 2.7.1.71, 4.2.1.10, 4.2.3.4), encoded by Q9P7R0. PMID 6355828.
- 3-phosphoshikimic acid + phosphoenolpyruvate → 5-O-(1-carboxyvinyl)-3-phosphoshikimic acid + phosphate in the cytosol. 3-phosphoshikimate 1-carboxyvinyltransferase (EC 1.1.1.25, 2.5.1.19, 2.7.1.71, 4.2.1.10, 4.2.3.4), encoded by Q9P7R0. PMID 6355828.
- 5-O-(1-carboxyvinyl)-3-phosphoshikimic acid → chorismate + phosphate in the cytosol. chorismate synthase (EC 4.2.3.5), encoded by O74413. PMID 8971708.
- chorismate → prephenate in the cytosol. chorismate mutase (EC 5.4.99.5), encoded by O13739. PMID 3027508.
- H+ + prephenate → carbon dioxide + H2O + keto-phenylpyruvate in the cytosol. prephenate dehydratase (EC 4.2.1.51), encoded by O14361. PMID 7502583. MetaNetX ID curated (PR #220)
- 2-oxoglutarate + L-phenylalanine ⇌ keto-phenylpyruvate + L-glutamate in the cytosol. phenylalanine transaminase (EC 2.6.1.39, 2.6.1.57), encoded by O14192. PMID 9491082, 9491083. MetaNetX ID curated (PR #220)
- anthranilate + PRPP → diphosphate + N-(5-phospho-beta-D-ribosyl)anthranilate in the cytosol. anthranilate phosphoribosyltransferase (EC 2.4.2.18), encoded by O60122.
- 1-C-(indol-3-yl)glycerol 3-phosphate + L-serine → glyceraldehyde 3-phosphate + H2O + L-tryptophan in the cytosol. tryptophan synthase (indoleglycerol phosphate) (EC 4.2.1.20), encoded by O13831. PMID 6342605.
- 2-oxoglutarate + L-tryptophan → indole-3-pyruvate + L-glutamate in the cytosol. tryptophan transaminase (EC 2.6.1.39, 2.6.1.57), encoded by O14192. PMID 9491082, 9491083.

Genes: Q9UT09, Q09755, Q9P7R0, O60122, O13739, O74413, O14192, O14361, O60078, O13831

Subsystem: Phenylalanine, tyrosine and tryptophan biosynthesis